Cardiolipin Biosynthesis CL(14:0/i-14:0/i-16:0/a-21:0) (SMP0203216, PW204909)

Organism: Homo sapiens
Category: Metabolic

Description:
Cardiolipin (CL) is an important component of the inner mitochondrial membrane where it constitutes about 20% of the total lipid composition. It is essential for the optimal function of numerous enzymes that are involved in mitochondrial energy metabolism (Wikipedia). Cardiolipin biosynthesis occurs mainly in the mitochondria, but there also exists an alternative synthesis route for CDP-diacylglycerol that takes place in the endoplasmic reticulum. This second route may supplement this pathway. All membrane-localized enzymes are coloured dark green in the image. First, dihydroxyacetone phosphate (or glycerone phosphate) from glycolysis is used by the cytosolic enzyme glycerol-3-phosphate dehydrogenase [NAD(+)] to synthesize sn-glycerol 3-phosphate. Second, the mitochondrial outer membrane enzyme glycerol-3-phosphate acyltransferase esterifies an acyl-group to the sn-1 position of sn-glycerol 3-phosphate to form 1-acyl-sn-glycerol 3-phosphate (lysophosphatidic acid or LPA). Third, the enzyme 1-acyl-sn-glycerol-3-phosphate acyltransferase converts LPA into phosphatidic acid (PA or 1,2-diacyl-sn-glycerol 3-phosphate) by esterifying an acyl-group to the sn-2 position of the glycerol backbone. PA is then transferred to the inner mitochondrial membrane to continue cardiolipin synthesis. Fourth, magnesium-dependent phosphatidate cytidylyltransferase catalyzes the conversion of PA into CDP-diacylglycerol. Fifth, CDP-diacylglycerol--glycerol-3-phosphate 3-phosphatidyltransferase synthesizes phosphatidylglycerophosphate (PGP). Sixth, phosphatidylglycerophosphatase and protein-tyrosine phosphatase dephosphorylates PGP to form phosphatidylglycerol (PG). Last, cardiolipin synthase catalyzes the synthesis of cardiolipin by transferring a phosphatidyl group from a second CDP-diacylglycerol to PG. It requires a divalent metal cation cofactor.

Reactions among these elements:
1. Dihydroxyacetone phosphate + NADH => Glycerol 3-phosphate + NAD; catalysed by Glycerol-3-phosphate dehydrogenase [NAD(+)], cytoplasmic (GPD1)
2. Tetradecanoyl-CoA  + Glycerol 3-phosphate => Coenzyme A + LysoPA(14:0/0:0); catalysed by Glycerol-3-phosphate acyltransferase (GPAM), glycerol-3-phosphate acyltransferase

Proteins:
Glycerol-3-phosphate dehydrogenase [NAD(+)], cytoplasmic (GPD1, P21695); 1-Acyl-sn-glycerol-3-phosphate acyltransferase epsilon (AGPAT5, Q9NUQ2); Phosphatidate cytidylyltransferase 2 (CDS2, O95674); CDP-diacylglycerol--glycerol-3-phosphate 3-phosphatidyltransferase, mitochondrial (PGS1, Q32NB8); Phosphatidylglycerophosphatase and protein-tyrosine phosphatase 1 (PTPMT1, Q8WUK0); Cardiolipin synthase (CRLS1, Q9UJA2); Glycerol-3-phosphate acyltransferase

Genes in the diagram:
GPAM

Metabolites:
CDP-DG(i-16:0/a-21:0); Coenzyme A; Cytidine monophosphate; Cytidine triphosphate; Dihydroxyacetone phosphate; Glycerol 3-phosphate; Hydrogen Ion; Isotetradecanoyl-CoA; LysoPA(14:0/0:0); NAD; NADH; PG(16:0/16:0); Phosphate; Pyrophosphate; Tetradecanoyl-CoA ; Water

References:
PMID 16678169, PMID 21173190, PMID 22409430, PMID 16460752, PMID 24549054, PMID 7772607, PMID 14702039, PMID 17974005